Oscillatoria-nigro-viridis (paromita98/RECONSTRUCTION-OF-GENOME-SCALE-METABOLIC-MODEL): L-ascorbate biosynthesis VI (engineered pathway)
Organism: an organism or community that the file does not name
5 reactions and 1 gene.

- H2O + Gluconolactone → H+ + GLCN in the cytosol. D-Glucono-1,5-lactone lactonohydrolase (EC 3.1.1.17, 3.1.1.18), encoded by NC_019729_1_1735844_1735017.
- H2O + L-Arabinono-1,5-lactone → H+ + L-Arabinonate in the cytosol. L-Arabinono-1,5-lactone lactonohydrolase (EC 3.1.1.17, 3.1.1.18), encoded by NC_019729_1_1735844_1735017.
- H2O + L-Gulonolactone ⇌ H+ + Gulonate in the cytosol. L-Gulono-1,4-lactone lactonohydrolase (EC 3.1.1.17, 3.1.1.18), encoded by NC_019729_1_1735844_1735017.
- H2O + 2-Oxepanone → H+ + 6-Hydroxyhexanoate in the cytosol. epsilon-Caprolactone lactonohydrolase (EC 3.1.1.17, 3.1.1.18), encoded by NC_019729_1_1735844_1735017.
- H2O + Dehydroascorbate → 2,3-Dioxo-L-gulonate in the cytosol. L-Dehydroascorbate lactonohydrolase (EC 3.1.1.17, 3.1.1.18), encoded by NC_019729_1_1735844_1735017.